Peptide metabolism in Salmonella enterica subsp enterica serovar Agona str 18 H 07
Subsystem of AGORA2 Salmonella enterica subsp enterica serovar Agona str 18 H 07, a genome-scale metabolic model of Salmonella enterica subsp enterica serovar Agona str 18 H 07, version 2.01. It holds 18 reactions and 9 genes.

- L-alanyl-L-aspartate + H2O ⇌ L-alanine + L-aspartate in the cytosol. Hydrolysis of L-alanyl-L-aspartate (EC 3.4.11.23), encoded by (SA18_RS27755 or WP_001018214.1) or SA18_RS26420 or SA18_RS20800 or SA18_RS25510 or SA18_RS11115 or (SA18_RS13950 or WP_000133541.1) or (SA18_RS11115 or SA18_RS23910).
- L-alanyl-L-glutamine + H2O ⇌ L-alanine + L-glutamine in the cytosol. Hydrolysis of L-alanyl-L-glutamine (EC 3.4.11.23), encoded by (WP_001018214.1 or SA18_RS27755) or SA18_RS26420 or SA18_RS20800 or SA18_RS25510 or SA18_RS11115 or (SA18_RS13950 or WP_000133541.1) or (SA18_RS23910 or SA18_RS11115).
- L-alanyl-L-glutamate + H2O ⇌ L-alanine + L-glutamate in the cytosol. Hydrolysis of L-alanyl-L-glutamate (EC 3.4.11.23), encoded by (WP_001018214.1 or SA18_RS27755) or SA18_RS26420 or SA18_RS20800 or SA18_RS25510 or SA18_RS11115 or (WP_000133541.1 or SA18_RS13950) or (SA18_RS23910 or SA18_RS11115).
- L-alanylglycine + H2O ⇌ L-alanine + Glycine in the cytosol. Hydrolysis of L-alanylglycine (EC 3.4.11.23), encoded by (WP_001018214.1 or SA18_RS27755) or SA18_RS26420 or SA18_RS20800 or SA18_RS25510 or SA18_RS11115 or (SA18_RS13950 or WP_000133541.1) or (SA18_RS11115 or SA18_RS23910).
- L-alanyl-L-histidine + H2O ⇌ L-alanine + L-histidine in the cytosol. Hydrolysis of L-alanyl-L-histidine (EC 3.4.11.23), encoded by (SA18_RS27755 or WP_001018214.1) or SA18_RS26420 or SA18_RS20800 or SA18_RS25510 or SA18_RS11115 or (WP_000133541.1 or SA18_RS13950) or (SA18_RS11115 or SA18_RS23910).
- L-alanyl-L-leucine + H2O ⇌ L-alanine + L-leucine in the cytosol. Hydrolysis of L-alanyl-L-leucine (EC 3.4.11.23), encoded by (SA18_RS27755 or WP_001018214.1) or SA18_RS26420 or SA18_RS20800 or SA18_RS25510 or SA18_RS11115 or (SA18_RS13950 or WP_000133541.1) or (SA18_RS23910 or SA18_RS11115).
- L-alanyl-L-threonine + H2O ⇌ L-alanine + L-threonine in the cytosol. Hydrolysis of L-alanyl-L-threonine (EC 3.4.11.23), encoded by (SA18_RS27755 or WP_001018214.1) or SA18_RS26420 or SA18_RS20800 or SA18_RS25510 or SA18_RS11115 or (WP_000133541.1 or SA18_RS13950) or (SA18_RS23910 or SA18_RS11115).
- H2O + L-methionyl-L-alanine ⇌ L-alanine + L-methionine in the cytosol. Hydrolysis of L-methionyl-L-alanine (EC 3.4.11.23), encoded by (WP_001018214.1 or SA18_RS27755) or SA18_RS26420 or SA18_RS20800 or SA18_RS25510 or SA18_RS11115 or (WP_000133541.1 or SA18_RS13950) or (SA18_RS11115 or SA18_RS23910).
- Glycyl-L-methionine + H2O ⇌ Glycine + L-methionine in the cytosol. Hydrolysis of Glycyl-L-methionine (EC 3.4.11.23), encoded by (SA18_RS27755 or WP_001018214.1) or SA18_RS26420 or SA18_RS20800 or SA18_RS25510 or SA18_RS11115 or (WP_000133541.1 or SA18_RS13950) or (SA18_RS11115 or SA18_RS23910).
- Glycyl-L-asparagine + H2O ⇌ L-asparagine + Glycine in the cytosol. Hydrolysis of Glycyl-L-asparagine (EC 3.4.11.23), encoded by (WP_001018214.1 or SA18_RS27755) or SA18_RS26420 or SA18_RS20800 or SA18_RS25510 or SA18_RS11115 or (SA18_RS13950 or WP_000133541.1) or (SA18_RS23910 or SA18_RS11115).
- Glycyl-L-aspartate + H2O ⇌ L-aspartate + Glycine in the cytosol. Hydrolysis of Glycyl-L-aspartate (EC 3.4.11.23), encoded by (WP_001018214.1 or SA18_RS27755) or SA18_RS26420 or SA18_RS20800 or SA18_RS25510 or SA18_RS11115 or (SA18_RS13950 or WP_000133541.1) or (SA18_RS23910 or SA18_RS11115).
- Glycyl-L-glutamine + H2O ⇌ L-glutamine + Glycine in the cytosol. Hydrolysis of Glycyl-L-glutamine (EC 3.4.11.23), encoded by (SA18_RS27755 or WP_001018214.1) or SA18_RS26420 or SA18_RS20800 or SA18_RS25510 or SA18_RS11115 or (WP_000133541.1 or SA18_RS13950) or (SA18_RS11115 or SA18_RS23910).
- Glycyl-L-glutamate + H2O ⇌ L-glutamate + Glycine in the cytosol. Hydrolysis of Glycyl-L-glutamate (EC 3.4.11.23), encoded by (WP_001018214.1 or SA18_RS27755) or SA18_RS26420 or SA18_RS20800 or SA18_RS25510 or SA18_RS11115 or (WP_000133541.1 or SA18_RS13950) or (SA18_RS23910 or SA18_RS11115).
- Glycylleucine + H2O ⇌ Glycine + L-leucine in the cytosol. Hydrolysis of Glycylleucine (EC 3.4.11.2), encoded by (WP_001018214.1 or SA18_RS27755) or SA18_RS26420 or SA18_RS20800 or SA18_RS25510 or SA18_RS11115 or (WP_000133541.1 or SA18_RS13950) or (SA18_RS23910 or SA18_RS11115).
- Glycylphenylalanine + H2O ⇌ Glycine + L-phenylalanine in the cytosol. Hydrolysis of Glycylphenylalanine (EC 3.4.11.2), encoded by (SA18_RS27755 or WP_001018214.1) or SA18_RS26420 or SA18_RS20800 or SA18_RS25510 or SA18_RS11115 or (WP_000133541.1 or SA18_RS13950) or (SA18_RS23910 or SA18_RS11115).
- Glycylproline + H2O ⇌ Glycine + L-proline in the cytosol. Hydrolysis of Prolylglycine (EC 3.4.13.18), encoded by (SA18_RS27755 or WP_001018214.1) or SA18_RS26420 or SA18_RS20800 or SA18_RS25510 or SA18_RS11115 or (SA18_RS13950 or WP_000133541.1) or (SA18_RS11115 or SA18_RS23910).
- Glycyl-L-tyrosine + H2O ⇌ Glycine + L-tyrosine in the cytosol. Hydrolysis of Glycyl-L-tyrosine (EC 3.4.11.23), encoded by (WP_001018214.1 or SA18_RS27755) or SA18_RS26420 or SA18_RS20800 or SA18_RS25510 or SA18_RS11115 or (SA18_RS13950 or WP_000133541.1) or (SA18_RS23910 or SA18_RS11115).
- Gly-Cys + H2O → L-cysteine + Glycine in the cytosol. Gly-Cys aminopeptidase, encoded by (SA18_RS27755 or WP_001018214.1) or SA18_RS26420 or SA18_RS20800 or SA18_RS25510 or SA18_RS11115 or (WP_000133541.1 or SA18_RS13950) or (SA18_RS11115 or SA18_RS23910).

Genes: SA18_RS27755, WP_001018214.1, SA18_RS26420, SA18_RS20800, SA18_RS25510, SA18_RS11115, SA18_RS13950, WP_000133541.1, SA18_RS23910